Propanoate metabolism in Shigella flexneri K 272
Subsystem of AGORA2 Shigella flexneri K 272, a genome-scale metabolic model of Shigella flexneri K 272, version 2.01. It holds 5 reactions and 9 genes.

1. Acetoacetyl Coenzyme A:Acetate Coa-Transferase (AACOAT), EC 6.2.1.16
   Acetoacetate + ATP + CoA → Acetoacetyl-CoA + AMP + Diphosphate  (cytosol)
   Genes: unknown gene and SFK272_RS10045

2. 2-Methylisocitrate Dehydratase (MICITDr), EC 4.2.1.99
   (Z)-but-2-ene-1,2,3-tricarboxylate + H2O ⇌ (2S,3R)-3-hydroxybutane-1,2,3-tricarboxylate  (cytosol)
   Genes: SFK272_RS09135

3. 2-Oxobutanoate formate lyase (OBTFL), EC 2.3.1.54
   2-Oxobutanoate + CoA → Formate + Propanoyl-CoA  (cytosol)
   Genes: (SFK272_RS06705 or SFK272_RS20600 or SFK272_RS17740 or SFK272_RS05660 or SFK272_RS27625) or SFK272_RS17740

4. Phosphate acetyltransferase (PTA2), EC 2.3.1.8
   phosphate + Propanoyl-CoA → CoA + Propanoyl phosphate  (cytosol)
   Genes: SFK272_RS14925

5. Propionate kinase (PPAKr), EC 2.7.2.1
   ADP + Propanoyl phosphate ⇌ ATP + Propionate  (cytosol)
   Genes: SFK272_RS14920